Purine synthesis in Candidatus Nitrososphaera gargensis Ga9.2
Subsystem of AGORA 1.03 Candidatus Nitrososphaera gargensis Ga9.2, a genome-scale metabolic model of Candidatus Nitrososphaera gargensis Ga9.2. It holds 10 reactions and 15 genes.

reaction | equation | compartment | EC | gene rule | PMID
ADSL1r: adenylsuccinate lyase | N6-(1,2-Dicarboxyethyl)-AMP <=> AMP + Fumarate | cytosol | 4.3.2.2 | g.238840.CDS.245 or g.238840.CDS.245 | -
ADSL2r: adenylosuccinate lyase | (S)-2-[5-Amino-1-(5-phospho-D-ribosyl)imidazole-4-carboxamido]succinate <=> 5-Amino-1-(5-Phospho-D-ribosyl)imidazole-4-carboxamide + Fumarate | cytosol | 4.3.2.2 | g.238840.CDS.245 or g.238840.CDS.245 | -
GLUPRT: Glutamine Phosphoribosyldiphosphate Amidotransferase | L-glutamine + H2O + 5-Phospho-alpha-D-ribose 1-diphosphate => L-glutamate(1-) + Diphosphate + 5-Phospho-beta-D-ribosylamine | cytosol | 2.4.2.14 | (g.238840.CDS.1859 or g.238840.CDS.1816) or g.238840.CDS.1849 | -
PRAGS: phosphoribosylglycinamide synthetase | ATP + Glycine + 5-Phospho-beta-D-ribosylamine => ADP + N1-(5-Phospho-D-ribosyl)glycinamide + H+ + phosphate | cytosol | - | g.238840.CDS.2638 or g.238840.CDS.1506 | -
GARFTi: phosphoribosylglycinamide formyltransferase, irreversible | 10-Formyltetrahydrofolate + N1-(5-Phospho-D-ribosyl)glycinamide => N2-Formyl-N1-(5-phospho-D-ribosyl)glycinamide + H+ + 5,6,7,8-Tetrahydrofolate | cytosol | - | g.238840.CDS.36 or g.238840.CDS.36 | -
PRFGS: Phosphoribosylformylglycinamidine Synthase | ATP + N2-Formyl-N1-(5-phospho-D-ribosyl)glycinamide + L-glutamine + H2O => ADP + 2-(Formamido)-N1-(5-phospho-D-ribosyl)acetamidine + L-glutamate(1-) + H+ + phosphate | cytosol | 6.3.5.3 | g.238840.CDS.1530 and g.238840.CDS.1798 and g.238840.CDS.1672 | -
PRAIS: phosphoribosylaminoimidazole synthase | ATP + 2-(Formamido)-N1-(5-phospho-D-ribosyl)acetamidine => ADP + 5-amino-1-(5-phospho-D-ribosyl)imidazole + 2 H+ + phosphate | cytosol | 6.3.3.1 | g.238840.CDS.683 or g.238840.CDS.683 | -
AIRC4: Phosphoribosylaminoimidazole carboxylase | 5-amino-1-(5-phospho-D-ribosyl)imidazole + ATP + Bicarbonate => 5-amino-1-(5-phospho-D-ribosyl)imidazole-4-carboxylate + ADP + H+ + phosphate | cytosol | - | g.238840.CDS.1666 and g.238840.CDS.1752 | -
PRASCSi: phosphoribosylaminoimidazolesuccinocarboxamide synthase | 5-amino-1-(5-phospho-D-ribosyl)imidazole-4-carboxylate + L-aspartate(1-) + ATP => (S)-2-[5-Amino-1-(5-phospho-D-ribosyl)imidazole-4-carboxamido]succinate + ADP + H+ + phosphate | cytosol | 6.3.2.6 | g.238840.CDS.1584 or g.238840.CDS.683 | -
IMPC: IMP Cyclohydrolase | H2O + IMP <=> 5-Formamido-1-(5-phospho-D-ribosyl)imidazole-4-carboxamide | cytosol | 2.1.2.3, 3.5.4.10 | g.238840.CDS.667 | -